One subsystem of Path2Models BMID000000141010, a genome-scale metabolic model of Chlamydophila pneumoniae J138: 13 reactions and 20 genes.
The model assigns no subsystems; reactions are grouped by the KEGG pathway of their KEGG reaction, so a group may be only a fragment of its pathway. Arrows are two-way because the pipeline did not curate directions.

reaction | equation | compartment | EC | gene rule | PMID
protoheme ferro-lyase (protoporphyrin-forming) | 2 H(+) + heme b ⇌ Fe(2+) + Protoporphyrin | intracellular | 4.99.1.1 | CPj0603 or MetaCyc_GH8N_618_MONOMER | -
protoporphyrinogen-IX:oxygen oxidoreductase | 3 hydrogen peroxide + Protoporphyrin ⇌ protoporphyrinogen(2-) + 3 dioxygen | intracellular | 1.3.3.4 | CPj0888 or MetaCyc_GH8N_920_MONOMER | -
Coproporphyrinogen:oxygen oxidoreductase(decarboxylating) | 2 H(+) + dioxygen + coproporphyrinogen III(4-) ⇌ 2 CO(2) + 2 H2O + protoporphyrinogen(2-) | intracellular | 1.3.3.3 | CPj0380 or CPj0889 or MetaCyc_GH8N_390_MONOMER or MetaCyc_GH8N_921_MONOMER | -
coproporphyrinogen-III:S-adenosyl-L-methionine oxidoreductase(decarboxylating) | 2 CO(2) + 2 5'-deoxyadenosine + protoporphyrinogen(2-) + 2 L-methionine zwitterion ⇌ 2 S-adenosyl-L-methionine + coproporphyrinogen III(4-) | intracellular | 1.3.99.22 | CPj0380 or CPj0889 or MetaCyc_GH8N_390_MONOMER or MetaCyc_GH8N_921_MONOMER | -
Uroporphyrinogen-III carboxy-lyase | 4 H(+) + uroporphyrinogen III(8-) ⇌ 4 CO(2) + coproporphyrinogen III(4-) | intracellular | 4.1.1.37 | CPj0890 or MetaCyc_GH8N_922_MONOMER | -
Uroporphyrinogen I carboxy-lyase | 4 H(+) + uroporphyrinogen I ⇌ 4 CO(2) + coproporphyrinogen I | intracellular | 4.1.1.37 | CPj0890 or MetaCyc_GH8N_922_MONOMER | -
protoporphyrinogen IX:menaquinone oxidoreductase | Protoporphyrin + 3 Menaquinol ⇌ protoporphyrinogen(2-) + 3 Menaquinone | intracellular | 1.3.5.3 | CPj0888 | -
Hydroxymethylbilane hydro-lyase(cyclizing) | H2O + uroporphyrinogen III(8-) ⇌ preuroporphyrinogen(8-) | intracellular | 4.2.1.75 | CPj0522 | -
porphobilinogen:(4-[2-carboxyethyl]-3-[carboxymethyl]pyrrol-2-yl)methyltransferase (hydrolysing) | H2O + 4 porphobilinogen(1-) ⇌ 4 NH4(+) + preuroporphyrinogen(8-) | intracellular | 2.5.1.61, 4.2.1.24, 4.3.1.8 | CPj0052 | -
5-aminolevulinate hydro-lyase (adding 5-aminolevulinate and cyclizing; porphobilinogen-forming) | H(+) + 2 H2O + porphobilinogen(1-) ⇌ 2 5-aminolevulinate | intracellular | 4.2.1.24 | CPj0744 or MetaCyc_GH8N_768_MONOMER | -
(S)-4-Amino-5-oxopentanoate 4,5-aminomutase | 5-aminolevulinate ⇌ (S)-4-amino-5-oxopentanoic acid zwitterion | intracellular | 5.4.3.8 | CPj0138 or MetaCyc_GH8N_141_MONOMER | -
L-glutamate-semialdehyde: NADP+ oxidoreductase(L-glutamyl-tRNA(Glu)-forming) | H(+) + NADPH + L-glutamyl-tRNA(Glu) ⇌ (S)-4-amino-5-oxopentanoic acid zwitterion + NADP(+) + tRNA(Glu) | intracellular | 1.2.1.70 | CPj0714 or MetaCyc_GH8N_736_MONOMER | -
L-glutamate:tRNA(Glu) ligase (AMP-forming) | ATP + L-glutamate + tRNA(Glu) ⇌ diphosphate(3-) + AMP + L-glutamyl-tRNA(Glu) | intracellular | 6.1.1.17, 6.1.1.24 | CPj0560 or MetaCyc_GH8N_571_MONOMER | -

Genes: CPj0380, CPj0889, MetaCyc_GH8N_390_MONOMER, MetaCyc_GH8N_921_MONOMER, CPj0603, MetaCyc_GH8N_618_MONOMER, CPj0888, MetaCyc_GH8N_920_MONOMER, CPj0890, MetaCyc_GH8N_922_MONOMER, CPj0522, CPj0052, CPj0744, MetaCyc_GH8N_768_MONOMER, CPj0138, MetaCyc_GH8N_141_MONOMER, CPj0714, MetaCyc_GH8N_736_MONOMER, CPj0560, MetaCyc_GH8N_571_MONOMER

Subsystem: Porphyrin and chlorophyll metabolism